Aliivibrio_sp_A37_bc81_testmultiplegenomes (TheMEMOLab/SalmonMicrobialGenomeAtlas_SMGA): Fatty acid synthesis
Organism: an organism or community that the file does not name
82 reactions and 23 genes.

reaction | equation | compartment | EC | gene rule | PMID
10-methyl-3-hydroxy-dodecanoyl-ACP hydro-lyase | 10-methyl-3-hydroxy-dodecanoyl-ACP -> 10-methyl-trans-dodec-2-enoyl-ACP + Water | cytosol | - | Aliivibrio_sp._A37_bc81__testmultiplegenomes.RAST.CDS.1460 or Aliivibrio_sp._A37_bc81__testmultiplegenomes.RAST.CDS.704 | -
11-methyl-3-hydroxy-dodecanoyl-ACP hydro-lyase | 11-methyl-3-hydroxy-dodecanoyl-ACP -> 11-methyl-trans-dodec-2-enoyl-ACP + Water | cytosol | - | Aliivibrio_sp._A37_bc81__testmultiplegenomes.RAST.CDS.704 or Aliivibrio_sp._A37_bc81__testmultiplegenomes.RAST.CDS.1460 | -
3-hydroxyacyl-[acyl-carrier-protein] dehydratase (n-C12:1) | (R)-3-hydroxy-cis-dodec-5-enoyl-[acyl-carrier protein] -> Water + trans-3-cis-5-dodecenoyl-[acyl-carrier protein] | cytosol | 4.2.1.61 | Aliivibrio_sp._A37_bc81__testmultiplegenomes.RAST.CDS.704 or Aliivibrio_sp._A37_bc81__testmultiplegenomes.RAST.CDS.1460 | -
12-methyl-3-hydroxy-tetra-decanoyl-ACP hydro-lyase | 12-methyl-3-hydroxy-tetra-decanoyl-ACP -> 12-methyl-trans-tetra-dec-2-enoyl-ACP + Water | cytosol | - | Aliivibrio_sp._A37_bc81__testmultiplegenomes.RAST.CDS.704 | -
13-methyl-3-hydroxy-tetra-decanoyl-ACP hydro-lyase | 13-methyl-3-hydroxy-tetra-decanoyl-ACP -> 13-methyl-trans-tetra-dec-2-enoyl-ACP + Water | cytosol | - | Aliivibrio_sp._A37_bc81__testmultiplegenomes.RAST.CDS.704 | -
3-hydroxyacyl-[acyl-carrier-protein] dehydratase (n-C14:1) | (R)-3-hydroxy-cis-myristol-7-eoyl-[acyl-carrier protein] -> Water + trans-3-cis-7-myristoleoyl-[acyl-carrier protein] | cytosol | 4.2.1.61 | Aliivibrio_sp._A37_bc81__testmultiplegenomes.RAST.CDS.1460 or Aliivibrio_sp._A37_bc81__testmultiplegenomes.RAST.CDS.704 | -
14-methyl-3-hydroxy-hexa-decanoyl-ACP hydro-lyase | 14-methyl-3-hydroxy-hexa-decanoyl-ACP -> 14-methyl-trans-hexa-dec-2-enoyl-ACP + Water | cytosol | - | Aliivibrio_sp._A37_bc81__testmultiplegenomes.RAST.CDS.1460 or Aliivibrio_sp._A37_bc81__testmultiplegenomes.RAST.CDS.704 | -
15-methyl-3-hydroxy-hexa-decanoyl-ACP hydro-lyase | 15-methyl-3-hydroxy-hexa-decanoyl-ACP -> 15-methyl-trans-hexa-dec-2-enoyl-ACP + Water | cytosol | - | Aliivibrio_sp._A37_bc81__testmultiplegenomes.RAST.CDS.704 or Aliivibrio_sp._A37_bc81__testmultiplegenomes.RAST.CDS.1460 | -
3-hydroxyacyl-[acyl-carrier-protein] dehydratase (n-C16:1) | (R)-3-hydroxy-cis-palm-9-eoyl-[acyl-carrier protein] -> Water + trans-3-cis-9-palmitoleoyl-[acyl-carrier protein] | cytosol | 4.2.1.61 | Aliivibrio_sp._A37_bc81__testmultiplegenomes.RAST.CDS.704 | -
3-hydroxyacyl-[acyl-carrier-protein] dehydratase (n-C18:1) | (R)-3-hydroxy-cis-vacc-11-enoyl-[acyl-carrier protein] -> Water + trans-3-cis-11-vacceoyl-[acyl-carrier protein] | cytosol | 4.2.1.61 | Aliivibrio_sp._A37_bc81__testmultiplegenomes.RAST.CDS.704 | -
4-methyl-3-hydroxy-hexanoyl-ACP hydro-lyase | 4-methyl-3-hydroxy-hexanoyl-ACP -> 4-methyl-trans-hex-2-enoyl-ACP + Water | cytosol | - | Aliivibrio_sp._A37_bc81__testmultiplegenomes.RAST.CDS.1460 or Aliivibrio_sp._A37_bc81__testmultiplegenomes.RAST.CDS.704 | -
5-methyl-3-hydroxy-hexanoyl-ACP hydro-lyase | 5-methyl-3-hydroxy-hexanoyl-ACP -> 5-methyl-trans-hex-2-enoyl-ACP + Water | cytosol | - | Aliivibrio_sp._A37_bc81__testmultiplegenomes.RAST.CDS.1460 or Aliivibrio_sp._A37_bc81__testmultiplegenomes.RAST.CDS.704 | -
6-methyl-3-hydroxy-octanoyl-ACP hydro-lyase | 6-methyl-3-hydroxy-octanoyl-ACP -> 6-methyl-trans-oct-2-enoyl-ACP + Water | cytosol | - | Aliivibrio_sp._A37_bc81__testmultiplegenomes.RAST.CDS.704 | -
7-methyl-3-hydroxy-octanoyl-ACP hydro-lyase | 7-methyl-3-hydroxy-octanoyl-ACP -> 7-methyl-trans-oct-2-enoyl-ACP + Water | cytosol | - | Aliivibrio_sp._A37_bc81__testmultiplegenomes.RAST.CDS.1460 or Aliivibrio_sp._A37_bc81__testmultiplegenomes.RAST.CDS.704 | -
8-methyl-3-hydroxy-decanoyl-ACP hydro-lyase | 8-methyl-3-hydroxy-decanoyl-ACP -> 8-methyl-trans-dec-2-enoyl-ACP + Water | cytosol | - | Aliivibrio_sp._A37_bc81__testmultiplegenomes.RAST.CDS.704 | -
9-methyl-3-hydroxy-decanoyl-ACP hydro-lyase | 9-methyl-3-hydroxy-decanoyl-ACP -> 9-methyl-trans-dec-2-enoyl-ACP + Water | cytosol | - | Aliivibrio_sp._A37_bc81__testmultiplegenomes.RAST.CDS.704 | -
acyl-CoA dehydrogenase (hexanoyl-CoA) | Flavin adenine dinucleotide oxidized + Hexanoyl-CoA (n-C6:0CoA) <-> Flavin adenine dinucleotide reduced + trans-Hex-2-enoyl-CoA | cytosol | 1.3.99.3 | Aliivibrio_sp._A37_bc81__testmultiplegenomes.RAST.CDS.1442 | -
3-hydroxyacyl-CoA dehydratase (3-hydroxyhexanoyl-CoA) | (S)-3-Hydroxyhexanoyl-CoA <-> Water + trans-Hex-2-enoyl-CoA | cytosol | 4.2.1.17, 4.2.1.74 | Aliivibrio_sp._A37_bc81__testmultiplegenomes.RAST.CDS.2068 or Aliivibrio_sp._A37_bc81__testmultiplegenomes.RAST.CDS.1316 or Aliivibrio_sp._A37_bc81__testmultiplegenomes.RAST.CDS.3914 or Aliivibrio_sp._A37_bc81__testmultiplegenomes.RAST.CDS.1315 | -
acyl-CoA dehydrogenase (octanoyl-CoA) | Flavin adenine dinucleotide oxidized + Octanoyl-CoA (n-C8:0CoA) <-> Flavin adenine dinucleotide reduced + trans-Oct-2-enoyl-CoA | cytosol | 1.3.3.6, 1.3.8.7, 1.3.8.8 | Aliivibrio_sp._A37_bc81__testmultiplegenomes.RAST.CDS.1442 | -
3-hydroxyacyl-CoA dehydratase (3-hydroxyoctanoyl-CoA) | (S)-3-Hydroxyoctanoyl-CoA <-> Water + trans-Oct-2-enoyl-CoA | cytosol | 4.2.1.17, 4.2.1.74 | Aliivibrio_sp._A37_bc81__testmultiplegenomes.RAST.CDS.1316 or Aliivibrio_sp._A37_bc81__testmultiplegenomes.RAST.CDS.2068 or Aliivibrio_sp._A37_bc81__testmultiplegenomes.RAST.CDS.1315 or Aliivibrio_sp._A37_bc81__testmultiplegenomes.RAST.CDS.3914 | -
acyl-CoA dehydrogenase (decanoyl-CoA) | Decanoyl-CoA (n-C10:0CoA) + Flavin adenine dinucleotide oxidized <-> trans-Dec-2-enoyl-CoA + Flavin adenine dinucleotide reduced | cytosol | 1.3.99.3 | Aliivibrio_sp._A37_bc81__testmultiplegenomes.RAST.CDS.1442 | -
3-hydroxyacyl-CoA dehydratase (3-hydroxydecanoyl-CoA) | (S)-3-Hydroxydecanoyl-CoA <-> trans-Dec-2-enoyl-CoA + Water | cytosol | 4.2.1.17, 4.2.1.74 | Aliivibrio_sp._A37_bc81__testmultiplegenomes.RAST.CDS.1315 or Aliivibrio_sp._A37_bc81__testmultiplegenomes.RAST.CDS.3914 or Aliivibrio_sp._A37_bc81__testmultiplegenomes.RAST.CDS.1316 or Aliivibrio_sp._A37_bc81__testmultiplegenomes.RAST.CDS.2068 | -
3-hydroxyacyl-CoA dehydratase (3-hydroxyisobutyryl-CoA) | 2-Methylprop-2-enoyl-CoA + Water -> (S)-3-Hydroxyisobutyryl-CoA | cytosol | 4.2.1.17 | Aliivibrio_sp._A37_bc81__testmultiplegenomes.RAST.CDS.3914 or Aliivibrio_sp._A37_bc81__testmultiplegenomes.RAST.CDS.1315 or Aliivibrio_sp._A37_bc81__testmultiplegenomes.RAST.CDS.2068 or Aliivibrio_sp._A37_bc81__testmultiplegenomes.RAST.CDS.1316 | -
3-hydroxyacyl-CoA dehydratase (3-hydroxydodecanoyl-CoA) | (S)-3-Hydroxydodecanoyl-CoA <-> trans-Dodec-2-enoyl-CoA + Water | cytosol | 4.2.1.17, 4.2.1.74 | Aliivibrio_sp._A37_bc81__testmultiplegenomes.RAST.CDS.3914 or Aliivibrio_sp._A37_bc81__testmultiplegenomes.RAST.CDS.1315 or Aliivibrio_sp._A37_bc81__testmultiplegenomes.RAST.CDS.2068 or Aliivibrio_sp._A37_bc81__testmultiplegenomes.RAST.CDS.1316 | -
3-hydroxyacyl-CoA dehydratase (3-hydroxytetradecanoyl-CoA) | (S)-3-Hydroxytetradecanoyl-CoA <-> Water + trans-Tetradec-2-enoyl-CoA | cytosol | 4.2.1.17, 4.2.1.74 | Aliivibrio_sp._A37_bc81__testmultiplegenomes.RAST.CDS.1316 or Aliivibrio_sp._A37_bc81__testmultiplegenomes.RAST.CDS.2068 or Aliivibrio_sp._A37_bc81__testmultiplegenomes.RAST.CDS.1315 or Aliivibrio_sp._A37_bc81__testmultiplegenomes.RAST.CDS.3914 | -
acyl-CoA dehydrogenase (tetradecanoyl-CoA) | Flavin adenine dinucleotide oxidized + Tetradecanoyl-CoA (n-C14:0CoA) <-> Flavin adenine dinucleotide reduced + trans-Tetradec-2-enoyl-CoA | cytosol | 1.3.3.6, 1.3.8.7, 1.3.8.8 | Aliivibrio_sp._A37_bc81__testmultiplegenomes.RAST.CDS.1442 | -
3-hydroxyacyl-CoA dehydratase (3-hydroxyhexadecanoyl-CoA) | (S)-3-Hydroxyhexadecanoyl-CoA <-> Water + trans-Hexadec-2-enoyl-CoA | cytosol | 4.2.1.17, 4.2.1.74 | Aliivibrio_sp._A37_bc81__testmultiplegenomes.RAST.CDS.1316 or Aliivibrio_sp._A37_bc81__testmultiplegenomes.RAST.CDS.2068 or Aliivibrio_sp._A37_bc81__testmultiplegenomes.RAST.CDS.1315 or Aliivibrio_sp._A37_bc81__testmultiplegenomes.RAST.CDS.3914 | -
acyl-CoA dehydrogenase (hexadecanoyl-CoA) | Flavin adenine dinucleotide oxidized + Palmitoyl-CoA (n-C16:0CoA) <-> Flavin adenine dinucleotide reduced + trans-Hexadec-2-enoyl-CoA | cytosol | 1.3.3.6, 1.3.8.7, 1.3.8.8 | Aliivibrio_sp._A37_bc81__testmultiplegenomes.RAST.CDS.1442 | -
2-Methylprop-2-enoyl-CoA (2-Methylbut-2-enoyl-CoA) | 2-methylcrotonoyl-CoA(4-) + Water <-> (2S,3S)-3-hydroxy-2-methylbutanoyl-CoA(4-) | cytosol | - | Aliivibrio_sp._A37_bc81__testmultiplegenomes.RAST.CDS.3914 or Aliivibrio_sp._A37_bc81__testmultiplegenomes.RAST.CDS.1315 or Aliivibrio_sp._A37_bc81__testmultiplegenomes.RAST.CDS.1316 or Aliivibrio_sp._A37_bc81__testmultiplegenomes.RAST.CDS.2068 | -
3-hydroxyacyl-CoA dehydrogenase (2-Methylacetoacetyl-CoA) | (2S,3S)-3-hydroxy-2-methylbutanoyl-CoA(4-) + Nicotinamide adenine dinucleotide <-> 2-methylacetoacetyl-CoA(4-) + proton + Nicotinamide adenine dinucleotide - reduced | cytosol | 1.1.1.178, 1.1.1.35 | Aliivibrio_sp._A37_bc81__testmultiplegenomes.RAST.CDS.2068 or Aliivibrio_sp._A37_bc81__testmultiplegenomes.RAST.CDS.1316 or Aliivibrio_sp._A37_bc81__testmultiplegenomes.RAST.CDS.1315 | -
Fatty-Acid- Coenzyme A Ligase (Tetradecanoate) | ATP + Coenzyme A + tetradecanoate (n-C14:0) -> AMP + Diphosphate + Tetradecanoyl-CoA (n-C14:0CoA) | cytosol | - | Aliivibrio_sp._A37_bc81__testmultiplegenomes.RAST.CDS.1198 or Aliivibrio_sp._A37_bc81__testmultiplegenomes.RAST.CDS.2601 or Aliivibrio_sp._A37_bc81__testmultiplegenomes.RAST.CDS.1745 or Aliivibrio_sp._A37_bc81__testmultiplegenomes.RAST.CDS.1736 | -
C160 Fatty Acid Activation | ATP + Coenzyme A + Hexadecanoate (n-C16:0) -> AMP + Palmitoyl-CoA (n-C16:0CoA) + Diphosphate | cytosol | - | Aliivibrio_sp._A37_bc81__testmultiplegenomes.RAST.CDS.1198 or Aliivibrio_sp._A37_bc81__testmultiplegenomes.RAST.CDS.1736 or Aliivibrio_sp._A37_bc81__testmultiplegenomes.RAST.CDS.1745 or Aliivibrio_sp._A37_bc81__testmultiplegenomes.RAST.CDS.2601 | -
Fatty-Acid- Coenzyme A Ligase (Hexadecenoate) | ATP + Coenzyme A + Hexadecenoate (n-C16:1) <-> AMP + Hexadecenoyl-CoA (n-C16:1CoA) + Diphosphate | cytosol | - | Aliivibrio_sp._A37_bc81__testmultiplegenomes.RAST.CDS.1198 or Aliivibrio_sp._A37_bc81__testmultiplegenomes.RAST.CDS.1745 or Aliivibrio_sp._A37_bc81__testmultiplegenomes.RAST.CDS.1736 or Aliivibrio_sp._A37_bc81__testmultiplegenomes.RAST.CDS.2601 | -
C180 Fatty Acid Activation | ATP + Coenzyme A + octadecanoate (n-C18:0) -> AMP + Diphosphate + Stearoyl-CoA (n-C18:0CoA) | cytosol | - | Aliivibrio_sp._A37_bc81__testmultiplegenomes.RAST.CDS.1736 or Aliivibrio_sp._A37_bc81__testmultiplegenomes.RAST.CDS.1745 or Aliivibrio_sp._A37_bc81__testmultiplegenomes.RAST.CDS.2601 or Aliivibrio_sp._A37_bc81__testmultiplegenomes.RAST.CDS.1198 | -
C181 Fatty Acid Activation | ATP + Coenzyme A + octadecenoate (n-C18:1) -> AMP + Octadecenoyl-CoA (n-C18:1CoA) + Diphosphate | cytosol | - | Aliivibrio_sp._A37_bc81__testmultiplegenomes.RAST.CDS.1198 or Aliivibrio_sp._A37_bc81__testmultiplegenomes.RAST.CDS.1745 or Aliivibrio_sp._A37_bc81__testmultiplegenomes.RAST.CDS.1736 or Aliivibrio_sp._A37_bc81__testmultiplegenomes.RAST.CDS.2601 | -
fatty-acid--CoA ligase (ANTEISO15) | ATP + Coenzyme A + Fatty acid (Anteiso-C15:0) <-> fa4coa,Anteiso-C15:0 CoA Anteisopentadecanoyl-CoA + AMP + Diphosphate | cytosol | - | Aliivibrio_sp._A37_bc81__testmultiplegenomes.RAST.CDS.2601 or Aliivibrio_sp._A37_bc81__testmultiplegenomes.RAST.CDS.1736 or Aliivibrio_sp._A37_bc81__testmultiplegenomes.RAST.CDS.1745 or Aliivibrio_sp._A37_bc81__testmultiplegenomes.RAST.CDS.1198 | -
fatty-acid--CoA ligase (ANTEISO17) | ATP + Coenzyme A + Fatty acid (Anteiso-C17:0) <-> fa12coa,Anteiso-C17:0 CoA Anteisoheptadecanoyl-CoA + AMP + Diphosphate | cytosol | - | Aliivibrio_sp._A37_bc81__testmultiplegenomes.RAST.CDS.1198 or Aliivibrio_sp._A37_bc81__testmultiplegenomes.RAST.CDS.1736 or Aliivibrio_sp._A37_bc81__testmultiplegenomes.RAST.CDS.1745 or Aliivibrio_sp._A37_bc81__testmultiplegenomes.RAST.CDS.2601 | -
fatty-acid--CoA ligase (ISO14) | ATP + Coenzyme A + Fatty acid (Iso-C14:0) <-> AMP + fa1coa,Iso-C14:0 CoA Isotetradecanoyl-CoA + Diphosphate | cytosol | - | Aliivibrio_sp._A37_bc81__testmultiplegenomes.RAST.CDS.1736 or Aliivibrio_sp._A37_bc81__testmultiplegenomes.RAST.CDS.1745 or Aliivibrio_sp._A37_bc81__testmultiplegenomes.RAST.CDS.2601 or Aliivibrio_sp._A37_bc81__testmultiplegenomes.RAST.CDS.1198 | -
fatty-acid--CoA ligase (ISO15) | ATP + Coenzyme A + Fatty acid (Iso-C15:0) <-> AMP + fa3coa,Iso-C15:0 CoA Isopentadecanoyl-CoA + Diphosphate | cytosol | - | Aliivibrio_sp._A37_bc81__testmultiplegenomes.RAST.CDS.2601 or Aliivibrio_sp._A37_bc81__testmultiplegenomes.RAST.CDS.1736 or Aliivibrio_sp._A37_bc81__testmultiplegenomes.RAST.CDS.1745 or Aliivibrio_sp._A37_bc81__testmultiplegenomes.RAST.CDS.1198 | -
fatty-acid--CoA ligase (ISO16) | ATP + Coenzyme A + Fatty acid (iso-C16:0) <-> AMP + fa6coa,Iso-C16:0 CoA Isohexadecanoyl-CoA + Diphosphate | cytosol | - | Aliivibrio_sp._A37_bc81__testmultiplegenomes.RAST.CDS.1198 or Aliivibrio_sp._A37_bc81__testmultiplegenomes.RAST.CDS.1736 or Aliivibrio_sp._A37_bc81__testmultiplegenomes.RAST.CDS.1745 or Aliivibrio_sp._A37_bc81__testmultiplegenomes.RAST.CDS.2601 | -
fatty-acid--CoA ligase (ISO17) | ATP + Coenzyme A + Fatty acid (Iso-C17:0) <-> AMP + fa11coa, Iso-C17:0 CoA Isoheptadecanoyl-CoA + Diphosphate | cytosol | - | Aliivibrio_sp._A37_bc81__testmultiplegenomes.RAST.CDS.1198 or Aliivibrio_sp._A37_bc81__testmultiplegenomes.RAST.CDS.2601 or Aliivibrio_sp._A37_bc81__testmultiplegenomes.RAST.CDS.1736 or Aliivibrio_sp._A37_bc81__testmultiplegenomes.RAST.CDS.1745 | -
3-hydroxyacyl-CoA dehydrogenase (acetoacetyl-CoA) | Acetoacetyl-CoA + proton + Nicotinamide adenine dinucleotide - reduced <-> (S)-3-hydroxybutanoyl-CoA(4-) + Nicotinamide adenine dinucleotide | cytosol | 1.1.1.35 | (Aliivibrio_sp._A37_bc81__testmultiplegenomes.RAST.CDS.2068 or Aliivibrio_sp._A37_bc81__testmultiplegenomes.RAST.CDS.1316 or Aliivibrio_sp._A37_bc81__testmultiplegenomes.RAST.CDS.1315) or (Aliivibrio_sp._A37_bc81__testmultiplegenomes.RAST.CDS.1315 or Aliivibrio_sp._A37_bc81__testmultiplegenomes.RAST.CDS.3914 or Aliivibrio_sp._A37_bc81__testmultiplegenomes.RAST.CDS.2068 or Aliivibrio_sp._A37_bc81__testmultiplegenomes.RAST.CDS.1316) | -
3-hydroxyacyl-CoA dehydratase (3-hydroxybutanoyl-CoA) | (S)-3-hydroxybutanoyl-CoA(4-) <-> crotonoyl-CoA(4-) + Water | cytosol | 4.2.1.150, 4.2.1.17, 4.2.1.55 | Aliivibrio_sp._A37_bc81__testmultiplegenomes.RAST.CDS.2068 or Aliivibrio_sp._A37_bc81__testmultiplegenomes.RAST.CDS.1316 or Aliivibrio_sp._A37_bc81__testmultiplegenomes.RAST.CDS.3914 or Aliivibrio_sp._A37_bc81__testmultiplegenomes.RAST.CDS.1315 | -
3-hydroxyacyl-CoA dehydrogenase (3-oxohexanoyl-CoA) | 3-Oxohexanoyl-CoA + proton + Nicotinamide adenine dinucleotide - reduced <-> (S)-3-Hydroxyhexanoyl-CoA + Nicotinamide adenine dinucleotide | cytosol | 1.1.1.211, 1.1.1.35 | Aliivibrio_sp._A37_bc81__testmultiplegenomes.RAST.CDS.1315 or Aliivibrio_sp._A37_bc81__testmultiplegenomes.RAST.CDS.1316 or Aliivibrio_sp._A37_bc81__testmultiplegenomes.RAST.CDS.2068 | -
3-hydroxyadipyl-CoA dehydrogenase (NADH) | (3S)-3-Hydroxyadipyl-CoA + Nicotinamide adenine dinucleotide -> proton + Nicotinamide adenine dinucleotide - reduced + 3-Oxoadipyl-CoA | cytosol | 1.1.1.157, 1.1.1.35 | Aliivibrio_sp._A37_bc81__testmultiplegenomes.RAST.CDS.1315 or Aliivibrio_sp._A37_bc81__testmultiplegenomes.RAST.CDS.1316 or Aliivibrio_sp._A37_bc81__testmultiplegenomes.RAST.CDS.2068 | -
beta-ketoacyl-ACP synthase | Acetyl-ACP + proton + Malonyl-[acyl-carrier protein] -> acyl carrier protein + Acetoacetyl-ACP + Carbon dioxide | cytosol | 2.3.1.-, 2.3.1.179, 2.3.1.180 | Aliivibrio_sp._A37_bc81__testmultiplegenomes.RAST.CDS.1190 or Aliivibrio_sp._A37_bc81__testmultiplegenomes.RAST.CDS.245 or Aliivibrio_sp._A37_bc81__testmultiplegenomes.RAST.CDS.1236 or Aliivibrio_sp._A37_bc81__testmultiplegenomes.RAST.CDS.242 or Aliivibrio_sp._A37_bc81__testmultiplegenomes.RAST.CDS.228 | -
acyl-[acyl-carrier-protein] synthetase  (n-C14:1) | acyl carrier protein + ATP + tetradecenoate (n-C14:1) -> AMP + Diphosphate + cis-tetradec-7-enoyl-[acyl-carrier protein] (n-C14:1) | cytosol | 6.2.1.20 | Aliivibrio_sp._A37_bc81__testmultiplegenomes.RAST.CDS.230 or Aliivibrio_sp._A37_bc81__testmultiplegenomes.RAST.CDS.1237 or Aliivibrio_sp._A37_bc81__testmultiplegenomes.RAST.CDS.231 | -
acyl-[acyl-carrier-protein] synthetase  (n-C16:0) | acyl carrier protein + ATP + Hexadecanoate (n-C16:0) -> AMP + Palmitoyl-ACP (n-C16:0ACP) + Diphosphate | cytosol | 6.2.1.20 | Aliivibrio_sp._A37_bc81__testmultiplegenomes.RAST.CDS.1156 | -
3-oxoacyl-[acyl-carrier-protein] synthase (n-C18:0) | proton + Malonyl-[acyl-carrier protein] + Palmitoyl-ACP (n-C16:0ACP) -> 3-Oxooctadecanoyl-[acyl-carrier protein] + acyl carrier protein + Carbon dioxide | cytosol | 2.3.1.41 | Aliivibrio_sp._A37_bc81__testmultiplegenomes.RAST.CDS.1190 or Aliivibrio_sp._A37_bc81__testmultiplegenomes.RAST.CDS.1236 or Aliivibrio_sp._A37_bc81__testmultiplegenomes.RAST.CDS.242 or Aliivibrio_sp._A37_bc81__testmultiplegenomes.RAST.CDS.228 | -
3-oxoacyl-[acyl-carrier-protein] reductase (n-C18:0) | 3-Oxooctadecanoyl-[acyl-carrier protein] + proton + Nicotinamide adenine dinucleotide phosphate - reduced <-> (R)-3-Hydroxyoctadecanoyl-[acyl-carrier protein] + Nicotinamide adenine dinucleotide phosphate | cytosol | 1.1.1.100 | Aliivibrio_sp._A37_bc81__testmultiplegenomes.RAST.CDS.1238 | -
3-hydroxyacyl-[acyl-carrier-protein] dehydratase (n-C18:0) | (R)-3-Hydroxyoctadecanoyl-[acyl-carrier protein] -> Water + trans-octadec-2-enoyl-[acyl-carrier protein] | cytosol | 2.3.1.-, 4.2.1.-, 4.2.1.61 | Aliivibrio_sp._A37_bc81__testmultiplegenomes.RAST.CDS.1460 | -
acyl-[acyl-carrier-protein] synthetase  (n-C16:1) | acyl carrier protein + ATP + Hexadecenoate (n-C16:1) -> AMP + cis-hexadec-9-enoyl-[acyl-carrier protein] (n-C16:1) + Diphosphate | cytosol | - | Aliivibrio_sp._A37_bc81__testmultiplegenomes.RAST.CDS.1156 or (Aliivibrio_sp._A37_bc81__testmultiplegenomes.RAST.CDS.230 or Aliivibrio_sp._A37_bc81__testmultiplegenomes.RAST.CDS.231 or Aliivibrio_sp._A37_bc81__testmultiplegenomes.RAST.CDS.1237) | -
acyl-[acyl-carrier-protein] synthetase  (n-C12:0) | acyl carrier protein + ATP + laurate -> AMP + Dodecanoyl-ACP (n-C12:0ACP) + Diphosphate | cytosol | 6.2.1. | (Aliivibrio_sp._A37_bc81__testmultiplegenomes.RAST.CDS.231 or Aliivibrio_sp._A37_bc81__testmultiplegenomes.RAST.CDS.1237 or Aliivibrio_sp._A37_bc81__testmultiplegenomes.RAST.CDS.230) or Aliivibrio_sp._A37_bc81__testmultiplegenomes.RAST.CDS.1156 | -
3-oxoacyl-[acyl-carrier-protein] synthase (n-C14:0) | Dodecanoyl-ACP (n-C12:0ACP) + proton + Malonyl-[acyl-carrier protein] -> 3-Oxotetradecanoyl-[acyl-carrier protein] + acyl carrier protein + Carbon dioxide | cytosol | 2.3.1.86 | Aliivibrio_sp._A37_bc81__testmultiplegenomes.RAST.CDS.1190 or Aliivibrio_sp._A37_bc81__testmultiplegenomes.RAST.CDS.1236 or Aliivibrio_sp._A37_bc81__testmultiplegenomes.RAST.CDS.242 or Aliivibrio_sp._A37_bc81__testmultiplegenomes.RAST.CDS.228 | -
3-oxoacyl-[acyl-carrier-protein] reductase (n-C14:0) | 3-Oxotetradecanoyl-[acyl-carrier protein] + proton + Nicotinamide adenine dinucleotide phosphate - reduced <-> (R)-3-Hydroxytetradecanoyl-[acyl-carrier protein] + Nicotinamide adenine dinucleotide phosphate | cytosol | 1.1.1.100, 2.3.1.-, 2.3.1.85 | Aliivibrio_sp._A37_bc81__testmultiplegenomes.RAST.CDS.1238 | -
3-hydroxyacyl-[acyl-carrier-protein] dehydratase (n-C14:0) | (R)-3-Hydroxytetradecanoyl-[acyl-carrier protein] -> Water + trans-Tetradec-2-enoyl-[acyl-carrier protein] | cytosol | 2.3.1.-, 2.3.1.85, 2.3.1.86 | Aliivibrio_sp._A37_bc81__testmultiplegenomes.RAST.CDS.704 | -
enoyl-[acyl-carrier-protein] reductase (NADH) (n-C14:0) | proton + Nicotinamide adenine dinucleotide - reduced + trans-Tetradec-2-enoyl-[acyl-carrier protein] -> Myristoyl-ACP (n-C14:0ACP) + Nicotinamide adenine dinucleotide | cytosol | 2.3.1.- | Aliivibrio_sp._A37_bc81__testmultiplegenomes.RAST.CDS.287 | -
3-oxoacyl-[acyl-carrier-protein] synthase (n-C16:0) | proton + Malonyl-[acyl-carrier protein] + Myristoyl-ACP (n-C14:0ACP) -> 3-Oxohexadecanoyl-[acyl-carrier protein] + acyl carrier protein + Carbon dioxide | cytosol | 2.3.1.86 | Aliivibrio_sp._A37_bc81__testmultiplegenomes.RAST.CDS.1190 or Aliivibrio_sp._A37_bc81__testmultiplegenomes.RAST.CDS.245 or Aliivibrio_sp._A37_bc81__testmultiplegenomes.RAST.CDS.1236 or Aliivibrio_sp._A37_bc81__testmultiplegenomes.RAST.CDS.242 or Aliivibrio_sp._A37_bc81__testmultiplegenomes.RAST.CDS.228 | -
3-oxoacyl-[acyl-carrier-protein] reductase (n-C16:0) | 3-Oxohexadecanoyl-[acyl-carrier protein] + proton + Nicotinamide adenine dinucleotide phosphate - reduced <-> R-3-hydroxypalmitoyl-[acyl-carrier protein] + Nicotinamide adenine dinucleotide phosphate | cytosol | 1.1.1.100, 2.3.1.-, 2.3.1.85 | Aliivibrio_sp._A37_bc81__testmultiplegenomes.RAST.CDS.244 or Aliivibrio_sp._A37_bc81__testmultiplegenomes.RAST.CDS.1238 | -
3-hydroxyacyl-[acyl-carrier-protein] dehydratase (n-C16:0) | R-3-hydroxypalmitoyl-[acyl-carrier protein] -> Water + trans-Hexadec-2-enoyl-[acyl-carrier protein] | cytosol | 2.3.1.-, 2.3.1.85, 2.3.1.86 | Aliivibrio_sp._A37_bc81__testmultiplegenomes.RAST.CDS.1460 or Aliivibrio_sp._A37_bc81__testmultiplegenomes.RAST.CDS.704 | -
enoyl-[acyl-carrier-protein] reductase (NADH) (n-C16:0) | proton + Nicotinamide adenine dinucleotide - reduced + trans-Hexadec-2-enoyl-[acyl-carrier protein] -> Nicotinamide adenine dinucleotide + Palmitoyl-ACP (n-C16:0ACP) | cytosol | 1.3.1.9 | Aliivibrio_sp._A37_bc81__testmultiplegenomes.RAST.CDS.287 | -
acyl-[acyl-carrier-protein] synthetase  (n-C10:0) | acyl carrier protein + ATP + Decanoate (n-C10:0) -> AMP + Decanoyl-ACP (n-C10:0ACP) + Diphosphate | cytosol | 6.2.1.20 | Aliivibrio_sp._A37_bc81__testmultiplegenomes.RAST.CDS.1156 or (Aliivibrio_sp._A37_bc81__testmultiplegenomes.RAST.CDS.231 or Aliivibrio_sp._A37_bc81__testmultiplegenomes.RAST.CDS.1237 or Aliivibrio_sp._A37_bc81__testmultiplegenomes.RAST.CDS.230) | -
3-oxoacyl-[acyl-carrier-protein] synthase (n-C12:0) | Decanoyl-ACP (n-C10:0ACP) + proton + Malonyl-[acyl-carrier protein] -> 3-Oxododecanoyl-[acyl-carrier protein] + acyl carrier protein + Carbon dioxide | cytosol | 2.3.1.86 | Aliivibrio_sp._A37_bc81__testmultiplegenomes.RAST.CDS.1190 or Aliivibrio_sp._A37_bc81__testmultiplegenomes.RAST.CDS.1236 or Aliivibrio_sp._A37_bc81__testmultiplegenomes.RAST.CDS.242 or Aliivibrio_sp._A37_bc81__testmultiplegenomes.RAST.CDS.228 | -
3-oxoacyl-[acyl-carrier-protein] reductase (n-C12:0) | 3-Oxododecanoyl-[acyl-carrier protein] + proton + Nicotinamide adenine dinucleotide phosphate - reduced <-> (R)-3-Hydroxydodecanoyl-[acyl-carrier protein] + Nicotinamide adenine dinucleotide phosphate | cytosol | 1.1.1.100, 2.3.1.-, 2.3.1.85 | Aliivibrio_sp._A37_bc81__testmultiplegenomes.RAST.CDS.1238 | -
3-hydroxyacyl-[acyl-carrier-protein] dehydratase (n-C12:0) | (R)-3-Hydroxydodecanoyl-[acyl-carrier protein] -> Water + trans-Dodec-2-enoyl-[acyl-carrier protein] | cytosol | 2.3.1.-, 2.3.1.85, 2.3.1.86 | Aliivibrio_sp._A37_bc81__testmultiplegenomes.RAST.CDS.1460 or Aliivibrio_sp._A37_bc81__testmultiplegenomes.RAST.CDS.704 | -
enoyl-[acyl-carrier-protein] reductase (NADH) (n-C12:0) | proton + Nicotinamide adenine dinucleotide - reduced + trans-Dodec-2-enoyl-[acyl-carrier protein] -> Dodecanoyl-ACP (n-C12:0ACP) + Nicotinamide adenine dinucleotide | cytosol | 2.3.1.- | Aliivibrio_sp._A37_bc81__testmultiplegenomes.RAST.CDS.287 | -
acyl-[acyl-carrier-protein] synthetase  (n-C8:0) | acyl carrier protein + ATP + octanoate (n-C8:0) -> AMP + Octanoyl-ACP (n-C8:0ACP) + Diphosphate | cytosol | 6.2.1. | Aliivibrio_sp._A37_bc81__testmultiplegenomes.RAST.CDS.1156 | -
3-oxoacyl-[acyl-carrier-protein] synthase (n-C10:0) | proton + Malonyl-[acyl-carrier protein] + Octanoyl-ACP (n-C8:0ACP) -> 3-Oxodecanoyl-[acyl-carrier protein] + acyl carrier protein + Carbon dioxide | cytosol | 2.3.1.86 | Aliivibrio_sp._A37_bc81__testmultiplegenomes.RAST.CDS.1190 or Aliivibrio_sp._A37_bc81__testmultiplegenomes.RAST.CDS.1236 or Aliivibrio_sp._A37_bc81__testmultiplegenomes.RAST.CDS.242 or Aliivibrio_sp._A37_bc81__testmultiplegenomes.RAST.CDS.228 | -
3-oxoacyl-[acyl-carrier-protein] reductase (n-C10:0) | 3-Oxodecanoyl-[acyl-carrier protein] + proton + Nicotinamide adenine dinucleotide phosphate - reduced <-> (R)-3-Hydroxydecanoyl-[acyl-carrier protein] + Nicotinamide adenine dinucleotide phosphate | cytosol | 1.1.1.100, 2.3.1.-, 2.3.1.85 | Aliivibrio_sp._A37_bc81__testmultiplegenomes.RAST.CDS.244 or Aliivibrio_sp._A37_bc81__testmultiplegenomes.RAST.CDS.1238 | -
3-hydroxyacyl-[acyl-carrier-protein] dehydratase (n-C10:0) | (R)-3-Hydroxydecanoyl-[acyl-carrier protein] -> Water + trans-Dec-2-enoyl-[acyl-carrier protein] | cytosol | 2.3.1.-, 2.3.1.85, 2.3.1.86 | Aliivibrio_sp._A37_bc81__testmultiplegenomes.RAST.CDS.704 | -
enoyl-[acyl-carrier-protein] reductase (NADH) (n-C10:0) | proton + Nicotinamide adenine dinucleotide - reduced + trans-Dec-2-enoyl-[acyl-carrier protein] -> Decanoyl-ACP (n-C10:0ACP) + Nicotinamide adenine dinucleotide | cytosol | 2.3.1.- | Aliivibrio_sp._A37_bc81__testmultiplegenomes.RAST.CDS.287 | -
3-oxoacyl-[acyl-carrier-protein] reductase (n-C4:0) | Acetoacetyl-ACP + proton + Nicotinamide adenine dinucleotide phosphate - reduced <-> (3R)-3-Hydroxyacyl-[acyl-carrier protein] + Nicotinamide adenine dinucleotide phosphate | cytosol | 1.1.1.100 | Aliivibrio_sp._A37_bc81__testmultiplegenomes.RAST.CDS.244 or Aliivibrio_sp._A37_bc81__testmultiplegenomes.RAST.CDS.1238 | -
3-hydroxyacyl-[acyl-carrier-protein] dehydratase (n-C4:0) | (3R)-3-Hydroxyacyl-[acyl-carrier protein] -> But-2-enoyl-[acyl-carrier protein] + Water | cytosol | 4.2.1.58 | Aliivibrio_sp._A37_bc81__testmultiplegenomes.RAST.CDS.704 | -
enoyl-[acyl-carrier-protein] reductase (NADH) (n-C4:0) | But-2-enoyl-[acyl-carrier protein] + proton + Nicotinamide adenine dinucleotide - reduced -> Butyryl-ACP (n-C4:0ACP) + Nicotinamide adenine dinucleotide | cytosol | 2.3.1.- | Aliivibrio_sp._A37_bc81__testmultiplegenomes.RAST.CDS.287 | -
3-oxoacyl-[acyl-carrier-protein] synthase (n-C6:0) | Butyryl-ACP (n-C4:0ACP) + proton + Malonyl-[acyl-carrier protein] -> 3-Oxohexanoyl-[acyl-carrier protein] + acyl carrier protein + Carbon dioxide | cytosol | 2.3.1.86 | Aliivibrio_sp._A37_bc81__testmultiplegenomes.RAST.CDS.1190 or Aliivibrio_sp._A37_bc81__testmultiplegenomes.RAST.CDS.245 or Aliivibrio_sp._A37_bc81__testmultiplegenomes.RAST.CDS.1236 or Aliivibrio_sp._A37_bc81__testmultiplegenomes.RAST.CDS.242 or Aliivibrio_sp._A37_bc81__testmultiplegenomes.RAST.CDS.228 | -
3-oxoacyl-[acyl-carrier-protein] reductase (n-C6:0) | 3-Oxohexanoyl-[acyl-carrier protein] + proton + Nicotinamide adenine dinucleotide phosphate - reduced <-> (R)-3-Hydroxyhexanoyl-[acyl-carrier protein] + Nicotinamide adenine dinucleotide phosphate | cytosol | 1.1.1.100, 2.3.1.-, 2.3.1.85 | Aliivibrio_sp._A37_bc81__testmultiplegenomes.RAST.CDS.244 or Aliivibrio_sp._A37_bc81__testmultiplegenomes.RAST.CDS.1238 | -
3-hydroxyacyl-[acyl-carrier-protein] dehydratase (n-C6:0) | (R)-3-Hydroxyhexanoyl-[acyl-carrier protein] -> Water + trans-Hex-2-enoyl-[acyl-carrier protein] | cytosol | 2.3.1.-, 2.3.1.85, 2.3.1.86 | Aliivibrio_sp._A37_bc81__testmultiplegenomes.RAST.CDS.1460 or Aliivibrio_sp._A37_bc81__testmultiplegenomes.RAST.CDS.704 | -
enoyl-[acyl-carrier-protein] reductase (NADH) (n-C6:0) | proton + Nicotinamide adenine dinucleotide - reduced + trans-Hex-2-enoyl-[acyl-carrier protein] -> Hexanoyl-ACP (n-C6:0ACP) + Nicotinamide adenine dinucleotide | cytosol | 2.3.1.- | Aliivibrio_sp._A37_bc81__testmultiplegenomes.RAST.CDS.287 | -
3-oxoacyl-[acyl-carrier-protein] synthase (n-C8:0) | proton + Hexanoyl-ACP (n-C6:0ACP) + Malonyl-[acyl-carrier protein] -> 3-Oxooctanoyl-[acyl-carrier protein] + acyl carrier protein + Carbon dioxide | cytosol | 2.3.1.86 | Aliivibrio_sp._A37_bc81__testmultiplegenomes.RAST.CDS.1190 or Aliivibrio_sp._A37_bc81__testmultiplegenomes.RAST.CDS.245 or Aliivibrio_sp._A37_bc81__testmultiplegenomes.RAST.CDS.1236 or Aliivibrio_sp._A37_bc81__testmultiplegenomes.RAST.CDS.242 or Aliivibrio_sp._A37_bc81__testmultiplegenomes.RAST.CDS.228 | -
3-oxoacyl-[acyl-carrier-protein] reductase (n-C8:0) | 3-Oxooctanoyl-[acyl-carrier protein] + proton + Nicotinamide adenine dinucleotide phosphate - reduced <-> (R)-3-Hydroxyoctanoyl-[acyl-carrier protein] + Nicotinamide adenine dinucleotide phosphate | cytosol | 1.1.1.100, 2.3.1.-, 2.3.1.85 | Aliivibrio_sp._A37_bc81__testmultiplegenomes.RAST.CDS.244 or Aliivibrio_sp._A37_bc81__testmultiplegenomes.RAST.CDS.1238 | -
3-hydroxyacyl-[acyl-carrier-protein] dehydratase (n-C8:0) | (R)-3-Hydroxyoctanoyl-[acyl-carrier protein] -> Water + trans-Oct-2-enoyl-[acyl-carrier protein] | cytosol | 2.3.1.-, 2.3.1.85, 2.3.1.86 | Aliivibrio_sp._A37_bc81__testmultiplegenomes.RAST.CDS.1460 or Aliivibrio_sp._A37_bc81__testmultiplegenomes.RAST.CDS.704 | -
enoyl-[acyl-carrier-protein] reductase (NADH) (n-C8:0) | proton + Nicotinamide adenine dinucleotide - reduced + trans-Oct-2-enoyl-[acyl-carrier protein] -> Nicotinamide adenine dinucleotide + Octanoyl-ACP (n-C8:0ACP) | cytosol | 2.3.1.- | Aliivibrio_sp._A37_bc81__testmultiplegenomes.RAST.CDS.287 | -

Genes: Aliivibrio_sp._A37_bc81__testmultiplegenomes.RAST.CDS.704, Aliivibrio_sp._A37_bc81__testmultiplegenomes.RAST.CDS.1460, Aliivibrio_sp._A37_bc81__testmultiplegenomes.RAST.CDS.244, Aliivibrio_sp._A37_bc81__testmultiplegenomes.RAST.CDS.1238, Aliivibrio_sp._A37_bc81__testmultiplegenomes.RAST.CDS.1190, Aliivibrio_sp._A37_bc81__testmultiplegenomes.RAST.CDS.1236, Aliivibrio_sp._A37_bc81__testmultiplegenomes.RAST.CDS.242, Aliivibrio_sp._A37_bc81__testmultiplegenomes.RAST.CDS.228, Aliivibrio_sp._A37_bc81__testmultiplegenomes.RAST.CDS.245, Aliivibrio_sp._A37_bc81__testmultiplegenomes.RAST.CDS.230, Aliivibrio_sp._A37_bc81__testmultiplegenomes.RAST.CDS.1237, Aliivibrio_sp._A37_bc81__testmultiplegenomes.RAST.CDS.231, Aliivibrio_sp._A37_bc81__testmultiplegenomes.RAST.CDS.1156, Aliivibrio_sp._A37_bc81__testmultiplegenomes.RAST.CDS.1442, Aliivibrio_sp._A37_bc81__testmultiplegenomes.RAST.CDS.287, Aliivibrio_sp._A37_bc81__testmultiplegenomes.RAST.CDS.2068, Aliivibrio_sp._A37_bc81__testmultiplegenomes.RAST.CDS.1316, Aliivibrio_sp._A37_bc81__testmultiplegenomes.RAST.CDS.3914, Aliivibrio_sp._A37_bc81__testmultiplegenomes.RAST.CDS.1315, Aliivibrio_sp._A37_bc81__testmultiplegenomes.RAST.CDS.1198, Aliivibrio_sp._A37_bc81__testmultiplegenomes.RAST.CDS.2601, Aliivibrio_sp._A37_bc81__testmultiplegenomes.RAST.CDS.1745, Aliivibrio_sp._A37_bc81__testmultiplegenomes.RAST.CDS.1736